One subsystem of AGORA 1.03 Parabacteroides distasonis ATCC 8503, a genome-scale metabolic model of Parabacteroides distasonis ATCC 8503: 11 reactions and 6 genes.

- Arabinotriose + 2 H2O => 3 L-arabinose in the extracellular space. arabinotriose arabinosidase, encoded by 435591.18.peg.1598 or (435591.18.peg.1970 or 435591.18.peg.1299).
- 2 H2O + Kestose (2 fru, 1 glc inulin-type fructo-oligosaccharide) => 2 D-Fructose + D-glucose in the extracellular space. Beta-2-1 fructan degradation, extracellular, no gene assigned.
- 4 H2O + Kestopentaose (4 fru, 1 glc inulin-type fructo-oligosaccharide) => 4 D-Fructose + D-glucose in the extracellular space. Beta-2-1 fructan degradation, extracellular, no gene assigned.
- 3 H2O + Kestotetraose (3 fru, 1 glc inulin-type fructo-oligosaccharide) => 3 D-Fructose + D-glucose in the extracellular space. Beta-2-1 fructan degradation, extracellular, no gene assigned.
- 14 H2O + laminarin (n=30 repeat units, beta -1,3 glc) => 15 Laminaribiose in the extracellular space. Laminarinase (extracellular), no gene assigned.
- H2O + Laminaribiose => 2 D-glucose in the extracellular space. laminaribiase (extracellular), no gene assigned.
- H2O + mannotriose (beta-1,4) <=> D-Galactose + Melibiose in the cytosol. Alpha-galactosidase (EC 3.2.1.22), encoded by 435591.18.peg.446 or 435591.18.peg.86.
- H2O + Stachyose <=> D-Galactose + Raffinose in the cytosol. a-galactosidase (stachyose), encoded by 435591.18.peg.446 or 435591.18.peg.86.
- H2O + Raffinose => D-Galactose + Sucrose in the cytosol. Raffinose galactohydrolase (EC 3.2.1, 3.2.1.22), encoded by 435591.18.peg.446 or 435591.18.peg.86.
- H2O + Sucrose => D-Fructose + D-glucose in the cytosol. sucrose hydrolyzing enzyme (EC 2.4.1.10, 2.4.1.4, 2.4.1.9), encoded by 435591.18.peg.950.
- H2O + Melibiose => D-Galactose + D-glucose in the cytosol. a-galactosidase (melibiose) (EC 3.2.1.22), encoded by 435591.18.peg.446 or 435591.18.peg.86.

Subsystem: Plant polysaccharide degradation